Borrelia burgdorferi B31 (ModelSEED/ProjectNotebooks): genome-scale metabolic model of Borreliella burgdorferi B31
File Borrelia burgdorferi B31.xml in the GitHub repository ModelSEED/ProjectNotebooks.

The model has 430 reactions, 464 metabolites and 242 genes. Metabolites by compartment: cytosol 403, extracellular space 61.
The model file names no subsystems; reactions are grouped by the subsystem or pathway that their identifiers have in BiGG, VMH, KEGG or MetaCyc, so a group may be only a fragment of its pathway.

Subsystems (reactions, genes):
- Reactions with no subsystem: 104, 121
- Exchange and demand reactions: 62, 0
- Transport: 60, 39
- Pyrimidine metabolism: 26, 14
- Purine metabolism: 22, 8
- Lipopolysaccharide biosynthesis: 18, 2
- Glycolysis / Gluconeogenesis: 10, 9
- Terpenoid backbone biosynthesis: 8, 7
- Pantothenate and CoA biosynthesis: 8, 6
- Amino sugar and nucleotide sugar metabolism: 8, 7
- Pentose phosphate pathway: 7, 6
- Vitamin B6 metabolism: 6, 3
- Nicotinate and nicotinamide metabolism: 6, 5
- Fatty acid elongation: 6, 1
- Peptidoglycan biosynthesis: 5, 3
- Arginine and proline metabolism: 5, 3
- Glycerophospholipid metabolism: 4, 3
- Lysine biosynthesis: 4, 3
- Alanine, aspartate and glutamate metabolism: 4, 1
- Streptomycin biosynthesis: 4, 2
- One carbon pool by folate: 3, 2
- Propanoate metabolism: 3, 3
- Cysteine and methionine metabolism: 3, 4
- D-Glutamine and D-glutamate metabolism: 3, 3
- Fatty acid biosynthesis: 3, 1
- glycerol-3-phosphate to cytochrome bo oxidase electron transfer: 2, 1
- D-Alanine metabolism: 2, 2
- Fructose and mannose metabolism: 2, 2
- Riboflavin metabolism: 2, 1
- Pyruvate metabolism: 2, 2
- Taurine and hypotaurine metabolism: 2, 2
- Lipid A-core biosynthesis (E. coli K-12): 2, 1
- Nitrogen metabolism: 1, 0
- Glycerolipid metabolism: 1, 1
- Lysine degradation: 1, 0
- pentose phosphate pathway (oxidative branch) I: 1, 1
- Valine, leucine and isoleucine degradation: 1, 1
- Methane metabolism: 1, 1
- Glycine, serine and threonine metabolism: 1, 1
- Tropane, piperidine and pyridine alkaloid biosynthesis: 1, 0
- Pentose and glucuronate interconversions: 1, 1
- rubber biosynthesis: 1, 1
- Glutathione metabolism: 1, 2
- Porphyrin and chlorophyll metabolism: 1, 1
- S-adenosyl-L-methionine cycle I: 1, 1
- superpathway of (Kdo)2-lipid A biosynthesis: 1, 1
- beta-Alanine metabolism: 1, 1
- Fatty Acid Degradation: 1, 1
- Valine, leucine and isoleucine biosynthesis: 1, 0
- Galactose metabolism: 1, 1
- Synthesis and degradation of ketone bodies: 1, 1
- Carbon fixation in photosynthetic organisms: 1, 1
- Starch and sucrose metabolism: 1, 1
- aminopropanol phosphate biosynthesis II: 1, 0
- aerobic respiration I (cytochrome c): 1, 1
- glycerol degradation I: 1, 1

Biomass reaction Biomass: 6.76407e-05 Bactoprenyl diphosphate + 7.59474e-06 S-Adenosyl-L-methionine + 1.23183e-05 Pyridoxal phosphate + 0.000126263 Mg + 3.367e-05 Putrescine + 40 H2O + 3.87012e-06 FAD + 7.57576e-05 Ca2+ + 6.87144e-06 GDP + 9.41088e-06 CMP + 5.13611e-05 Co2+ + 0.025 DNA + 7.77001e-05 K+ + 5.41126e-05 fe3 + 4.08948e-06 NADP + 4.662e-05 Zn2+ + 8.05932e-06 Riboflavin + 4.81e-05 Cu2+ + 3.96637e-06 CoA + 1.72176e-05 PPi + 4.5775e-06 NAD + 8.48824e-06 ACP + 8.7581e-06 AMP + 8.371e-06 GMP + 5.50964e-05 Mn2+ + 0.5 Protein + 6.31313e-06 CTP + 3.15338e-05 Peptidoglycan polymer (n subunits) + 3.15657e-05 Sulfate + 1.49844e-05 core oligosaccharide lipid A + 8.65801e-05 Cl- + 2.0475e-05 Spermidine + 7.55687e-06 CDP + 5.41126e-05 Fe2+ + 5.82751e-06 GTP + 40 ATP + 0.05 mRNA => 40 Phosphate + 8.48824e-06 apo-ACP + 3.15338e-05 Peptidoglycan polymer (n-1 subunits) + 40 H+ + Biomass + 40 ADP